Propanoate metabolism in Salmonella enterica subsp enterica serovar Enteritidis str SE8a
Subsystem of AGORA2 Salmonella enterica subsp enterica serovar Enteritidis str SE8a, a genome-scale metabolic model of Salmonella enterica subsp enterica serovar Enteritidis str SE8a, version 2.01. It holds 16 reactions and 36 genes.

1. S Propane 1 2 diol dehydratase, EC 4.2.1.28
   (S)-propane-1,2-diol => H2O + Propanal  (cytosol)
   Genes: (SEE8A_RS30150 or WP_001676450.1) or (SEE8A_RS27235 or WP_001090597.1) or (WP_000405052.1 or SEE8A_RS27240)
   MetaNetX MNXR7633

2. 2-Hydroxybutyrate:NAD+ Oxidoreductase, EC 1.1.1.27
   2-Hydroxybutyrate + NAD+ <=> 2-Oxobutanoate + H+ + NADH  (cytosol)
   Genes: SEE8A_RS43285
   Rhea 36374; KEGG R01000; MetaNetX MNXR94796

3. 2-Oxobutanoate formate lyase, EC 2.3.1.54
   2-Oxobutanoate + CoA => Formate + Propanoyl-CoA  (cytosol)
   Genes: (SEE8A_RS34565 or SEE8A_RS40125 or SEE8A_RS46125) or SEE8A_RS40125
   MetaNetX MNXR3938

4. 2-Methylcitrate Synthase, EC 2.3.3.5
   H2O + Oxaloacetate + Propanoyl-CoA => 2-methylcitrate(3-) + CoA + H+  (cytosol)
   Genes: (SEE8A_RS31605 or WP_000132748.1) or SEE8A_RS29220
   Rhea 23783; KEGG R00931; MetaNetX MNXR101417

5. 2-methylcitrate dehydratase, EC 4.2.1.79
   2-methylcitrate(3-) => (Z)-but-2-ene-1,2,3-tricarboxylate + H2O  (cytosol)
   Genes: WP_001272703.1 or SEE8A_RS31600
   MetaNetX MNXR33677

6. 2-methylisocitrate dehydratase, EC 4.2.1.99
   (Z)-but-2-ene-1,2,3-tricarboxylate + H2O => (2S,3R)-3-hydroxybutane-1,2,3-tricarboxylate  (cytosol)

7. methylisocitrate lyase, EC 4.1.3.30
   (2S,3R)-3-hydroxybutane-1,2,3-tricarboxylate <=> Pyruvate + Succinate  (cytosol)
   Genes: WP_001676307.1 or SEE8A_RS27325
   MetaNetX MNXR3442

8. Malonyl CoA pyruvate carboxytransferase
   Malonyl-CoA + Pyruvate <=> Acetyl-CoA + Oxaloacetate  (cytosol)
   Genes: SEE8A_RS24925
   MetaNetX MNXR14578

9. S 2 Methyl 3 oxopropanoyl CoA pyruvate carboxyltransferase
   (S)-methylmalonyl-CoA(5-) + Pyruvate <=> Oxaloacetate + Propanoyl-CoA  (cytosol)
   Genes: SEE8A_RS24925
   MetaNetX MNXR84576

10. Phosphate acetyltransferase, EC 2.3.1.8
   phosphate + Propanoyl-CoA => CoA + Propanoyl phosphate  (cytosol)
   Genes: WP_000086692.1 or WP_000582935.1 or SEE8A_RS26850
   MetaNetX MNXR4501

11. Propionate kinase, EC 2.7.2.1
   ADP + Propanoyl phosphate <=> ATP + Propionate  (cytosol)
   Genes: (SEE8A_RS26845 or SEE8A_RS40130 or WP_000095689.1) or (WP_000120647.1 or SEE8A_RS40130) or SEE8A_RS46685 or (WP_000120647.1 or SEE8A_RS40130)
   MetaNetX MNXR4375

12. Acetate Coenzyme A Ligase (ADP-Forming), EC 6.2.1.13
   ATP + CoA + Propionate => ADP + phosphate + Propanoyl-CoA  (cytosol)
   Genes: (SEE8A_RS25730 or WP_000083871.1) and (SEE8A_RS31595 or WP_000010206.1)
   MetaNetX MNXR95221

13. Acetyl Coenzyme A Synthase (Propionate), EC 6.2.1.17
   ATP + CoA + Propionate => AMP + Propanoyl-CoA + Diphosphate  (cytosol)
   Genes: WP_000010206.1 or SEE8A_RS31595
   MetaNetX MNXR95222

14. 3-Hydroxypropionate Dehydrogenase, EC 1.1.1.59
   3-hydroxypropionate + NAD+ <=> H+ + 3-oxopropanoate + NADH  (cytosol)
   Genes: SEE8A_RS40325
   MetaNetX MNXR161

15. 3-Oxopropanoate:NADP+ oxidoreductase (decarboxylating, CoA-acetylating)
   CoA + 3-oxopropanoate + NADP+ <=> H+ + Malonyl-CoA + NADPH  (cytosol)
   Genes: WP_001289141.1 or WP_000799940.1 or SEE8A_RS33425
   MetaNetX MNXR8994

16. Acetoacetyl Coenzyme A:Acetate Coa-Transferase, EC 6.2.1.16
   Acetoacetate + ATP + CoA => Acetoacetyl-CoA + AMP + Diphosphate  (cytosol)
   Genes: unknown gene and (SEE8A_RS43100 or WP_000758418.1)
   Rhea 16120; KEGG R01357; MetaNetX MNXR95136

Genes: SEE8A_RS30150, WP_001676450.1, SEE8A_RS27235, WP_001090597.1, WP_000405052.1, SEE8A_RS27240, SEE8A_RS43285, SEE8A_RS40325, SEE8A_RS43100, WP_000758418.1, SEE8A_RS25730, WP_000083871.1, SEE8A_RS31595, WP_000010206.1, SEE8A_RS24925, WP_001272703.1, SEE8A_RS31600, WP_001676307.1, SEE8A_RS27325, SEE8A_RS31605, WP_000132748.1, SEE8A_RS29220, WP_001289141.1, WP_000799940.1, SEE8A_RS33425, SEE8A_RS34565, SEE8A_RS40125, SEE8A_RS46125, SEE8A_RS26845, SEE8A_RS40130, WP_000095689.1, WP_000120647.1, SEE8A_RS46685, WP_000086692.1, WP_000582935.1, SEE8A_RS26850